A KEGG organism pathway
Organism: Novosphingobium sp. BL-52-GroH (Prokaryotes > Bacteria > Alphaproteobacteria > Novosphingobium)
Derived from the reference map by orthology, which does not show that the pathway is active here.
Only part of this genome's gene assignments is listed here.

Reaction sequence 1 (genes listed for only part of it):
1. Acetyl-CoA + Oxaloacetate <=> Citrate. Reaction R00351.
2. Citrate <=> cis-Aconitate. Citrate <=> cis-Aconitate + H2O (R01325, EC 4.2.1.3). Catalysed by aconitate hydratase A / 2-methylisocitrate dehydratase: acnA (ACFFDA_24085).
3. cis-Aconitate <=> Isocitrate. Isocitrate <=> cis-Aconitate + H2O (R01900, EC 4.2.1.3). Catalysed by aconitate hydratase A / 2-methylisocitrate dehydratase: acnA.
4. Isocitrate => Glyoxylate. Reaction R00479.
5. Acetyl-CoA + Glyoxylate => (S)-Malate. Reaction R00472 or R00473 then R10612.
6. (S)-Malate <=> Oxaloacetate. (S)-Malate + NAD+ <=> Oxaloacetate + NADH + H+ (R00342, EC 1.1.1.37). Catalysed by malate dehydrogenase: mdh (ACFFDA_18460).

Further reactions:
* Acetyl-CoA => Acetoacetyl-CoA. 2 Acetyl-CoA <=> CoA + Acetoacetyl-CoA (R00238, EC 2.3.1.9). Catalysed by acetyl-CoA C-acetyltransferase: ACFFDA_04685, bktB (ACFFDA_05485).
* (R)-Methylmalonyl-CoA <=> Succinyl-CoA (R00833, EC 5.4.99.2). Catalysed by methylmalonyl-CoA mutase: scpA (ACFFDA_05495), scpA (ACFFDA_12700).
* Glycolate + Oxygen <=> Glyoxylate + Hydrogen peroxide (R00475, EC 1.1.3.15). Catalysed by glycolate dehydrogenase iron-sulfur subunit: glcF (ACFFDA_09500).
* Glycine => L-Serine. 5,10-Methylenetetrahydrofolate + Glycine + H2O <=> Tetrahydrofolate + L-Serine (R00945, EC 2.1.2.1). Catalysed by glycine hydroxymethyltransferase: glyA (ACFFDA_13485).
* Glycine => Ammonia. Glycine + Tetrahydrofolate + NAD+ <=> 5,10-Methylenetetrahydrofolate + Ammonia + CO2 + NADH + H+ (R01221, EC 1.4.1.27). Catalysed by glycine cleavage system P protein (glycine dehydrogenase) subunit 1: gcvPA (ACFFDA_13320); glycine cleavage system T protein (aminomethyltransferase): gcvT (ACFFDA_13310); glycine cleavage system H protein: gcvH (ACFFDA_13315).
* Glycolaldehyde <=> Glycolate. Glycolaldehyde + NAD+ + H2O <=> Glycolate + NADH + H+ (R01333, EC 1.2.1.21). Catalysed by lactaldehyde dehydrogenase / glycolaldehyde dehydrogenase: aldA (ACFFDA_06190).
* Glycolate => Glyoxylate. Glycolate + Acceptor <=> Glyoxylate + Reduced acceptor (R00476, EC 1.1.99.14). Catalysed by glycolate dehydrogenase iron-sulfur subunit: glcF.
* L-Glutamate => L-Glutamine. ATP + L-Glutamate + Ammonia <=> ADP + Orthophosphate + L-Glutamine (R00253, EC 6.3.1.2). Catalysed by glutamine synthetase: glnA (ACFFDA_20605).
* L-Glutamine + 2-Oxoglutarate => L-Glutamate. 2 L-Glutamate + 2 Oxidized ferredoxin <=> L-Glutamine + 2-Oxoglutarate + 2 Reduced ferredoxin + 2 H+ (R00021, EC 1.4.7.1). Catalysed by glutamate synthase (ferredoxin): gltB (ACFFDA_21920).
* Hydroxypyruvate <=> 2-Hydroxy-3-oxopropanoate (R01394, EC 5.3.1.22). Catalysed by hydroxypyruvate isomerase: otnI (ACFFDA_09460).
* 4-Hydroxy-2-oxoglutarate <=> Pyruvate + Glyoxylate (R00470, EC 4.1.3.42). Catalysed by 2-dehydro-3-deoxyphosphogluconate aldolase / (4S)-4-hydroxy-2-oxoglutarate aldolase: eda (ACFFDA_26590).
* N-Formylderivatives => Formate. N-Formyl-L-glutamate + H2O <=> Formate + L-Glutamate (R00525, EC 3.5.1.68). Catalysed by N-formylglutamate deformylase: hutG (ACFFDA_05720).
* N-Formylderivatives => Formate. 10-Formyltetrahydrofolate + H2O <=> Formate + Tetrahydrofolate (R00944, EC 3.5.1.10). Catalysed by formyltetrahydrofolate deformylase: purU (ACFFDA_25805).

Name of this pathway: Glyoxylate and dicarboxylate metabolism - Novosphingobium sp. BL-52-GroH
KEGG pathway novb00630
Class: Metabolism > Carbohydrate metabolism

Modules complete in this genome:
* Glyoxylate cycle (M00012)
